b3708_del (aarthi31/MetQuest-OLD): Cell Envelope Biosynthesis
Organism: Escherichia coli str. K-12 substr. MG1655
134 reactions and 53 genes.
The model file names no subsystems; reactions are grouped by the subsystem or pathway that their identifiers have in BiGG, VMH, KEGG or MetaCyc, so a group may be only a fragment of its pathway.

- Acetoacetyl ACP + H + Nicotinamide adenine dinucleotide phosphate reduced <-> 3R 3 Hydroxyacyl acyl carrier protein + NADP+ in the cytosol. 3 oxoacyl acyl carrier protein reductase n C40 (EC 1.1.1.100), encoded by fabG [b1093].
- 3R 3 Hydroxyacyl acyl carrier protein -> But 2 enoyl acyl carrier protein + H2O in the cytosol. 3 hydroxyacyl acyl carrier protein dehydratase n C40 (EC 4.2.1.58), encoded by fabA [b0954] or fabZ [b0180].
- But 2 enoyl acyl carrier protein + H + Nicotinamide adenine dinucleotide reduced -> Butyryl ACP n C40ACP + NAD+ in the cytosol. enoyl acyl carrier protein reductase NADH n C40 (EC 2.3.1.-), encoded by fabI [b1288].
- Butyryl ACP n C40ACP + H + Malonyl acyl carrier protein -> 3 Oxohexanoyl acyl carrier protein + acyl carrier protein + CO2 in the cytosol. 3 oxoacyl acyl carrier protein synthase n C60 (EC 2.3.1.86), encoded by fabB [b2323] or fabF [b1095].
- 3 Oxohexanoyl acyl carrier protein + H + Nicotinamide adenine dinucleotide phosphate reduced <-> R 3 Hydroxyhexanoyl acyl carrier protein + NADP+ in the cytosol. 3 oxoacyl acyl carrier protein reductase n C60 (EC 1.1.1.100, 2.3.1.-, 2.3.1.85), encoded by fabG [b1093].
- R 3 Hydroxyhexanoyl acyl carrier protein -> H2O + trans Hex 2 enoyl acyl carrier protein in the cytosol. 3 hydroxyacyl acyl carrier protein dehydratase n C60 (EC 2.3.1.-, 2.3.1.85, 2.3.1.86), encoded by fabA [b0954] or fabZ [b0180].
- H + Nicotinamide adenine dinucleotide reduced + trans Hex 2 enoyl acyl carrier protein -> Hexanoyl ACP n C60ACP + NAD+ in the cytosol. enoyl acyl carrier protein reductase NADH n C60 (EC 2.3.1.-), encoded by fabI [b1288].
- H + Hexanoyl ACP n C60ACP + Malonyl acyl carrier protein -> 3 Oxooctanoyl acyl carrier protein + acyl carrier protein + CO2 in the cytosol. 3 oxoacyl acyl carrier protein synthase n C80 (EC 2.3.1.86), encoded by fabB [b2323] or fabF [b1095].
- 3 Oxooctanoyl acyl carrier protein + H + Nicotinamide adenine dinucleotide phosphate reduced <-> R 3 Hydroxyoctanoyl acyl carrier protein + NADP+ in the cytosol. 3 oxoacyl acyl carrier protein reductase n C80 (EC 1.1.1.100, 2.3.1.-, 2.3.1.85), encoded by fabG [b1093].
- R 3 Hydroxyoctanoyl acyl carrier protein -> H2O + trans Oct 2 enoyl acyl carrier protein in the cytosol. 3 hydroxyacyl acyl carrier protein dehydratase n C80 (EC 2.3.1.-, 2.3.1.85, 2.3.1.86), encoded by fabA [b0954] or fabZ [b0180].
- H + Nicotinamide adenine dinucleotide reduced + trans Oct 2 enoyl acyl carrier protein -> NAD+ + Octanoyl ACP n C80ACP in the cytosol. enoyl acyl carrier protein reductase NADH n C80 (EC 2.3.1.-), encoded by fabI [b1288].
- H + Malonyl acyl carrier protein + Octanoyl ACP n C80ACP -> 3 Oxodecanoyl acyl carrier protein + acyl carrier protein + CO2 in the cytosol. 3 oxoacyl acyl carrier protein synthase n C100 (EC 2.3.1.86), encoded by fabB [b2323] or fabF [b1095].
- 3 Oxodecanoyl acyl carrier protein + H + Nicotinamide adenine dinucleotide phosphate reduced <-> R 3 Hydroxydecanoyl acyl carrier protein + NADP+ in the cytosol. 3 oxoacyl acyl carrier protein reductase n C100 (EC 1.1.1.100, 2.3.1.-, 2.3.1.85), encoded by fabG [b1093].
- R 3 Hydroxydecanoyl acyl carrier protein -> H2O + trans Dec 2 enoyl acyl carrier protein in the cytosol. 3 hydroxyacyl acyl carrier protein dehydratase n C100 (EC 2.3.1.-, 2.3.1.85, 2.3.1.86), encoded by fabA [b0954] or fabZ [b0180].
- H + Nicotinamide adenine dinucleotide reduced + trans Dec 2 enoyl acyl carrier protein -> Decanoyl ACP n C100ACP + NAD+ in the cytosol. enoyl acyl carrier protein reductase NADH n C100 (EC 2.3.1.-), encoded by fabI [b1288].
- Decanoyl ACP n C100ACP + H + Malonyl acyl carrier protein -> 3 Oxododecanoyl acyl carrier protein + acyl carrier protein + CO2 in the cytosol. 3 oxoacyl acyl carrier protein synthase n C120 (EC 2.3.1.86), encoded by fabB [b2323] or fabF [b1095].
- 3 Oxododecanoyl acyl carrier protein + H + Nicotinamide adenine dinucleotide phosphate reduced <-> R 3 Hydroxydodecanoyl acyl carrier protein + NADP+ in the cytosol. 3 oxoacyl acyl carrier protein reductase n C120 (EC 1.1.1.100, 2.3.1.-, 2.3.1.85), encoded by fabG [b1093].
- R 3 Hydroxydodecanoyl acyl carrier protein -> H2O + trans Dodec 2 enoyl acyl carrier protein in the cytosol. 3 hydroxyacyl acyl carrier protein dehydratase n C120 (EC 2.3.1.-, 2.3.1.85, 2.3.1.86), encoded by fabA [b0954] or fabZ [b0180].
- H + Nicotinamide adenine dinucleotide reduced + trans Dodec 2 enoyl acyl carrier protein -> Dodecanoyl ACP n C120ACP + NAD+ in the cytosol. enoyl acyl carrier protein reductase NADH n C120 (EC 2.3.1.-), encoded by fabI [b1288].
- Dodecanoyl ACP n C120ACP + H + Malonyl acyl carrier protein -> 3 Oxotetradecanoyl acyl carrier protein + acyl carrier protein + CO2 in the cytosol. 3 oxoacyl acyl carrier protein synthase n C140 (EC 2.3.1.86), encoded by fabB [b2323] or fabF [b1095].
- 3 Oxotetradecanoyl acyl carrier protein + H + Nicotinamide adenine dinucleotide phosphate reduced <-> R 3 Hydroxytetradecanoyl acyl carrier protein + NADP+ in the cytosol. 3 oxoacyl acyl carrier protein reductase n C140 (EC 1.1.1.100, 2.3.1.-, 2.3.1.85), encoded by fabG [b1093].
- R 3 Hydroxytetradecanoyl acyl carrier protein -> H2O + trans Tetradec 2 enoyl acyl carrier protein in the cytosol. 3 hydroxyacyl acyl carrier protein dehydratase n C140 (EC 2.3.1.-, 2.3.1.85, 2.3.1.86), encoded by fabA [b0954] or fabZ [b0180].
- H + Nicotinamide adenine dinucleotide reduced + trans Tetradec 2 enoyl acyl carrier protein -> Myristoyl ACP n C140ACP + NAD+ in the cytosol. enoyl acyl carrier protein reductase NADH n C140 (EC 2.3.1.-), encoded by fabI [b1288].
- H + Malonyl acyl carrier protein + Myristoyl ACP n C140ACP -> 3 Oxohexadecanoyl acyl carrier protein + acyl carrier protein + CO2 in the cytosol. 3 oxoacyl acyl carrier protein synthase n C160 (EC 2.3.1.86), encoded by fabB [b2323] or fabF [b1095].
- 3 Oxohexadecanoyl acyl carrier protein + H + Nicotinamide adenine dinucleotide phosphate reduced <-> R 3 hydroxypalmitoyl acyl carrier protein + NADP+ in the cytosol. 3 oxoacyl acyl carrier protein reductase n C160 (EC 1.1.1.100, 2.3.1.-, 2.3.1.85), encoded by fabG [b1093].
- R 3 hydroxypalmitoyl acyl carrier protein -> H2O + trans Hexadec 2 enoyl acyl carrier protein in the cytosol. 3 hydroxyacyl acyl carrier protein dehydratase n C160 (EC 2.3.1.-, 2.3.1.85, 2.3.1.86), encoded by fabA [b0954] or fabZ [b0180].
- H + Nicotinamide adenine dinucleotide reduced + trans Hexadec 2 enoyl acyl carrier protein -> NAD+ + Palmitoyl ACP n C160ACP in the cytosol. enoyl acyl carrier protein reductase NADH n C160 (EC 1.3.1.9), encoded by fabI [b1288].
- H + Malonyl acyl carrier protein + Palmitoyl ACP n C160ACP -> 3 Oxooctadecanoyl acyl carrier protein + acyl carrier protein + CO2 in the cytosol. 3 oxoacyl acyl carrier protein synthase n C180 (EC 2.3.1.41), encoded by fabF [b1095] or fabB [b2323].
- 3 Oxooctadecanoyl acyl carrier protein + H + Nicotinamide adenine dinucleotide phosphate reduced <-> R 3 Hydroxyoctadecanoyl acyl carrier protein + NADP+ in the cytosol. 3 oxoacyl acyl carrier protein reductase n C180 (EC 1.1.1.100), encoded by fabG [b1093].
- R 3 Hydroxyoctadecanoyl acyl carrier protein -> H2O + trans octadec 2 enoyl acyl carrier protein in the cytosol. 3 hydroxyacyl acyl carrier protein dehydratase n C180 (EC 2.3.1.-, 4.2.1.-, 4.2.1.61), encoded by fabA [b0954] or fabZ [b0180].
- H + Nicotinamide adenine dinucleotide reduced + trans octadec 2 enoyl acyl carrier protein -> NAD+ + Octadecanoyl ACP n C180ACP in the cytosol. enoyl acyl carrier protein reductase NADH n C180 (EC 1.3.1.9), encoded by fabI [b1288].
- H + Nicotinamide adenine dinucleotide phosphate reduced + trans octadec 2 enoyl acyl carrier protein -> NADP+ + Octadecanoyl ACP n C180ACP in the cytosol. enoyl acyl carrier protein reductase NADPH n C180 (EC 1.3.1.10), encoded by fabI [b1288].
- acyl carrier protein + ATP + tetradecanoate n C140 -> AMP + Myristoyl ACP n C140ACP + Diphosphate in the cytosol. acyl acyl carrier protein synthetase n C140 (EC 6.2.1.20), encoded by aas [b2836] and acpP [b1094].
- H2O + Myristoyl ACP n C140ACP -> acyl carrier protein + H + tetradecanoate n C140 in the cytosol. fatty acyl ACP hydrolase (EC 3.1.2.14), encoded by acpH [b0404].
- acyl carrier protein + ATP + tetradecenoate n C141 -> AMP + Diphosphate + cis tetradec 7 enoyl acyl carrier protein n C141 in the cytosol. acyl acyl carrier protein synthetase n C141 (EC 6.2.1.20), encoded by aas [b2836] and acpP [b1094].
- H + Malonyl acyl carrier protein + cis tetradec 7 enoyl acyl carrier protein n C141 -> 3 oxo cis palm 9 eoyl acyl carrier protein + acyl carrier protein + CO2 in the cytosol. 3 oxoacyl acyl carrier protein synthase n C161 (EC 2.3.1.41), encoded by fabB [b2323].
- 3 oxo cis palm 9 eoyl acyl carrier protein + H + Nicotinamide adenine dinucleotide phosphate reduced -> R 3 hydroxy cis palm 9 eoyl acyl carrier protein + NADP+ in the cytosol. 3 oxoacyl acyl carrier protein reductase n C161 (EC 1.1.1.100), encoded by fabG [b1093].
- R 3 hydroxy cis palm 9 eoyl acyl carrier protein -> H2O + trans 3 cis 9 palmitoleoyl acyl carrier protein in the cytosol. 3 hydroxyacyl acyl carrier protein dehydratase n C161 (EC 4.2.1.61), encoded by fabZ [b0180] or fabA [b0954].
- H + Nicotinamide adenine dinucleotide reduced + trans 3 cis 9 palmitoleoyl acyl carrier protein -> cis hexadec 9 enoyl acyl carrier protein n C161 + NAD+ in the cytosol. enoyl acyl carrier protein reductase NADH n C161 (EC 1.3.1.9), encoded by fabI [b1288].
- H + cis hexadec 9 enoyl acyl carrier protein n C161 + Malonyl acyl carrier protein -> 3 oxo cis vacc 11 enoyl acyl carrier protein + acyl carrier protein + CO2 in the cytosol. 3 oxoacyl acyl carrier protein synthase n C181 (EC 2.3.1.179), encoded by fabF [b1095].
- 3 oxo cis vacc 11 enoyl acyl carrier protein + H + Nicotinamide adenine dinucleotide phosphate reduced -> R 3 hydroxy cis vacc 11 enoyl acyl carrier protein + NADP+ in the cytosol. 3 oxoacyl acyl carrier protein reductase n C181 (EC 1.1.1.100), encoded by fabG [b1093].
- R 3 hydroxy cis vacc 11 enoyl acyl carrier protein -> H2O + trans 3 cis 11 vacceoyl acyl carrier protein in the cytosol. 3 hydroxyacyl acyl carrier protein dehydratase n C181 (EC 4.2.1.61), encoded by fabZ [b0180] or fabA [b0954].
- H + Nicotinamide adenine dinucleotide reduced + trans 3 cis 11 vacceoyl acyl carrier protein -> NAD+ + cis octadec 11 enoyl acyl carrier protein n C181 in the cytosol. enoyl acyl carrier protein reductase NADH n C181 (EC 1.3.1.9), encoded by fabI [b1288].
- H + Nicotinamide adenine dinucleotide phosphate reduced + trans 3 cis 11 vacceoyl acyl carrier protein -> NADP+ + cis octadec 11 enoyl acyl carrier protein n C181 in the cytosol. enoyl acyl carrier protein reductase NADPH n C181 (EC 1.3.1.10), encoded by fabI [b1288].
- acyl carrier protein + ATP + Hexadecanoate n C160 -> AMP + Palmitoyl ACP n C160ACP + Diphosphate in the cytosol. acyl acyl carrier protein synthetase n C160 (EC 6.2.1.20), encoded by aas [b2836] and acpP [b1094].
- H2O + Palmitoyl ACP n C160ACP -> acyl carrier protein + H + Hexadecanoate n C160 in the cytosol. fatty acyl ACP hydrolase (EC 3.1.2.14), encoded by acpH [b0404].
- acyl carrier protein + ATP + Hexadecenoate n C161 -> AMP + cis hexadec 9 enoyl acyl carrier protein n C161 + Diphosphate in the cytosol. acyl acyl carrier protein synthetase n C161, encoded by aas [b2836] and acpP [b1094].
- H2O + cis hexadec 9 enoyl acyl carrier protein n C161 -> acyl carrier protein + H + Hexadecenoate n C161 in the cytosol. fatty acyl ACP hydrolase (EC 3.1.2.14), encoded by acpH [b0404].
- acyl carrier protein + ATP + octadecenoate n C181 -> AMP + cis octadec 11 enoyl acyl carrier protein n C181 + Diphosphate in the cytosol. acyl acyl carrier protein synthetase n C181, encoded by aas [b2836] and acpP [b1094].
- acyl carrier protein + ATP + octadecanoate n C180 -> AMP + Octadecanoyl ACP n C180ACP + Diphosphate in the cytosol. acyl acyl carrier protein synthetase n C180 (EC 6.2.1.20), encoded by aas [b2836] and acpP [b1094].
- acyl carrier protein + ATP + Dodecanoate n C120 -> AMP + Dodecanoyl ACP n C120ACP + Diphosphate in the cytosol. acyl acyl carrier protein synthetase n C120 (EC 6.2.1.), encoded by aas [b2836] and acpP [b1094].
- Dodecanoyl ACP n C120ACP + H2O -> acyl carrier protein + Dodecanoate n C120 + H in the cytosol. fatty acyl ACP hydrolase (EC 3.1.2.21), encoded by acpH [b0404].
- acyl carrier protein + ATP + Decanoate n C100 -> AMP + Decanoyl ACP n C100ACP + Diphosphate in the cytosol. acyl acyl carrier protein synthetase n C100 (EC 6.2.1.20), encoded by aas [b2836] and acpP [b1094].
- Decanoyl ACP n C100ACP + H2O -> acyl carrier protein + Decanoate n C100 + H in the cytosol. fatty acyl ACP hydrolase (EC 3.1.2.21), encoded by acpH [b0404].
- acyl carrier protein + ATP + octanoate n C80 -> AMP + Octanoyl ACP n C80ACP + Diphosphate in the cytosol. acyl acyl carrier protein synthetase n C80 (EC 6.2.1.), encoded by aas [b2836] and acpP [b1094].
- H2O + Octanoyl ACP n C80ACP -> acyl carrier protein + H + octanoate n C80 in the cytosol. fatty acyl ACP hydrolase (EC 3.1.2.21), encoded by acpH [b0404].
- H + Nicotinamide adenine dinucleotide phosphate reduced + trans 3 cis 9 palmitoleoyl acyl carrier protein -> cis hexadec 9 enoyl acyl carrier protein n C161 + NADP+ in the cytosol. enoyl acyl carrier protein reductase NADPH n C161 (EC 1.3.1.10), encoded by fabI [b1288].
- H2O + cis tetradec 7 enoyl acyl carrier protein n C141 -> acyl carrier protein + H + tetradecenoate n C141 in the cytosol. fatty acyl ACP hydrolase (EC 3.1.2.14), encoded by acpH [b0404].
- H + Nicotinamide adenine dinucleotide phosphate reduced + trans Hexadec 2 enoyl acyl carrier protein -> NADP+ + Palmitoyl ACP n C160ACP in the cytosol. enoyl acyl carrier protein reductase NADPH n C160 (EC 1.3.1.10), encoded by fabI [b1288].
- H + Nicotinamide adenine dinucleotide phosphate reduced + trans Tetradec 2 enoyl acyl carrier protein -> Myristoyl ACP n C140ACP + NADP+ in the cytosol. enoyl acyl carrier protein reductase NADPH n C140 (EC 2.3.1.86), encoded by fabI [b1288].
- H + Nicotinamide adenine dinucleotide phosphate reduced + trans Dodec 2 enoyl acyl carrier protein -> Dodecanoyl ACP n C120ACP + NADP+ in the cytosol. enoyl acyl carrier protein reductase NADPH n C120 (EC 2.3.1.86), encoded by fabI [b1288].
- H + Nicotinamide adenine dinucleotide phosphate reduced + trans Dec 2 enoyl acyl carrier protein -> Decanoyl ACP n C100ACP + NADP+ in the cytosol. enoyl acyl carrier protein reductase NADPH n C100 (EC 2.3.1.86), encoded by fabI [b1288].
- trans Dec 2 enoyl acyl carrier protein <-> cis dec 3 enoyl acyl carrier protein n C101 in the cytosol. trans 2 decenoyl ACP isomerase, encoded by fabA [b0954].
- cis dec 3 enoyl acyl carrier protein n C101 + H + Malonyl acyl carrier protein -> 3 oxo cis dodec 5 enoyl acyl carrier protein + acyl carrier protein + CO2 in the cytosol. 3 oxoacyl acyl carrier protein synthase n C121 (EC 2.3.1.41), encoded by fabB [b2323].
- 3 oxo cis dodec 5 enoyl acyl carrier protein + H + Nicotinamide adenine dinucleotide phosphate reduced -> R 3 hydroxy cis dodec 5 enoyl acyl carrier protein + NADP+ in the cytosol. 3 oxoacyl acyl carrier protein reductase n C121 (EC 1.1.1.100), encoded by fabG [b1093].
- R 3 hydroxy cis dodec 5 enoyl acyl carrier protein -> H2O + trans 3 cis 5 dodecenoyl acyl carrier protein in the cytosol. 3 hydroxyacyl acyl carrier protein dehydratase n C121 (EC 4.2.1.61), encoded by fabZ [b0180] or fabA [b0954].
- H + Nicotinamide adenine dinucleotide reduced + trans 3 cis 5 dodecenoyl acyl carrier protein -> cis dodec 5 enoyl acyl carrier protein n C121 + NAD+ in the cytosol. enoyl acyl carrier protein reductase NADH n C121 (EC 1.3.1.9), encoded by fabI [b1288].
- cis dodec 5 enoyl acyl carrier protein n C121 + H + Malonyl acyl carrier protein -> 3 oxo cis myristol 7 eoyl acyl carrier protein + acyl carrier protein + CO2 in the cytosol. 3 oxoacyl acyl carrier protein synthase n C141 (EC 2.3.1.41), encoded by fabB [b2323].
- 3 oxo cis myristol 7 eoyl acyl carrier protein + H + Nicotinamide adenine dinucleotide phosphate reduced -> R 3 hydroxy cis myristol 7 eoyl acyl carrier protein + NADP+ in the cytosol. 3 oxoacyl acyl carrier protein reductase n C141 (EC 1.1.1.100), encoded by fabG [b1093].
- R 3 hydroxy cis myristol 7 eoyl acyl carrier protein -> H2O + trans 3 cis 7 myristoleoyl acyl carrier protein in the cytosol. 3 hydroxyacyl acyl carrier protein dehydratase n C141 (EC 4.2.1.61), encoded by fabA [b0954] or fabZ [b0180].
- H + Nicotinamide adenine dinucleotide reduced + trans 3 cis 7 myristoleoyl acyl carrier protein -> NAD+ + cis tetradec 7 enoyl acyl carrier protein n C141 in the cytosol. enoyl acyl carrier protein reductase NADH n C141 (EC 1.3.1.9), encoded by fabI [b1288].
- H + Nicotinamide adenine dinucleotide phosphate reduced + trans 3 cis 7 myristoleoyl acyl carrier protein -> NADP+ + cis tetradec 7 enoyl acyl carrier protein n C141 in the cytosol. enoyl acyl carrier protein reductase NADPH n C141 (EC 1.3.1.10), encoded by fabI [b1288].
- H + Nicotinamide adenine dinucleotide phosphate reduced + trans 3 cis 5 dodecenoyl acyl carrier protein -> cis dodec 5 enoyl acyl carrier protein n C121 + NADP+ in the cytosol. enoyl acyl carrier protein reductase NADPH n C121 (EC 1.3.1.10), encoded by fabI [b1288].
- H + Nicotinamide adenine dinucleotide phosphate reduced + trans Oct 2 enoyl acyl carrier protein -> NADP+ + Octanoyl ACP n C80ACP in the cytosol. enoyl acyl carrier protein reductase NADPH n C80 (EC 2.3.1.86), encoded by fabI [b1288].
- H + Nicotinamide adenine dinucleotide phosphate reduced + trans Hex 2 enoyl acyl carrier protein -> Hexanoyl ACP n C60ACP + NADP+ in the cytosol. enoyl acyl carrier protein reductase NADPH n C60 (EC 2.3.1.86), encoded by fabI [b1288].
- But 2 enoyl acyl carrier protein + H + Nicotinamide adenine dinucleotide phosphate reduced -> Butyryl ACP n C40ACP + NADP+ in the cytosol. enoyl acyl carrier protein reductase NADPH n C40 (EC 2.3.1.86), encoded by fabI [b1288].
- 2 D Alanine + ATP <-> ADP + D Alanyl D alanine + H + Phosphate in the cytosol. D alanine D alanine ligase reversible (EC 6.3.2.4), encoded by ddlA [b0381] or ddlB [b0092].
- D Alanyl D alanine + ATP + UDP N acetylmuramoyl L alanyl D gamma glutamyl meso 2 6 diaminopimelate -> ADP + H + Phosphate + UDP N acetylmuramoyl L alanyl D glutamyl meso 2 6 diaminopimeloyl D alanyl D alanine in the cytosol. UDP N acetylmuramoyl L alanyl D glutamyl meso 2 6 diaminopimeloyl D alanyl D alanine synthetase (EC 6.3.2.10), encoded by murF [b0086].
- Undecaprenyl phosphate + UDP N acetylmuramoyl L alanyl D glutamyl meso 2 6 diaminopimeloyl D alanyl D alanine -> Undecaprenyl diphospho N acetylmuramoyl L alanyl D glutamyl meso 2 6 diaminopimeloyl D alanyl D alanine + UMP in the cytosol. phospho N acetylmuramoyl pentapeptide transferase meso 2 6 diaminopimelate (EC 2.7.8.13), encoded by mraY [b0087].
- UDP N acetyl D glucosamine + Undecaprenyl diphospho N acetylmuramoyl L alanyl D glutamyl meso 2 6 diaminopimeloyl D alanyl D alanine -> H + Undecaprenyl diphospho N acetylmuramoyl N acetylglucosamine L ala D glu meso 2 6 diaminopimeloyl D ala D ala + UDP in the cytosol. UDP N acetylglucosamine N acetylmuramyl pentapeptide pyrophosphoryl undecaprenol N acetylglucosamine transferase (EC 2.4.1.227), encoded by murG [b0090].
- Ethanolamine -> Acetaldehyde + Ammonium in the cytosol. Ethanolamine ammonia lyase (EC 4.3.1.7), encoded by eutC [b2440] and eutB [b2441].
- ATP [cytosol] + CoA [cytosol] + Decanoate n C100 [periplasm] + H [periplasm] -> AMP [cytosol] + Decanoyl CoA n C100CoA [cytosol] + H [cytosol] + Diphosphate [cytosol]. fatty acid CoA ligase decanoate transport via vectoral Co A coupling, encoded by fadD [b1805] or fadK [b1701].
- Decanoyl CoA n C100CoA + H2O -> CoA + Decanoate n C100 + H in the cytosol. fatty acid CoA thioesterase decanoate (EC 3.1.2.2), encoded by tesB [b0452].
- ATP [cytosol] + CoA [cytosol] + Dodecanoate n C120 [periplasm] + H [periplasm] -> AMP [cytosol] + Dodecanoyl CoA n C120CoA [cytosol] + H [cytosol] + Diphosphate [cytosol]. fatty acid CoA ligase dodecanoate transport via vectoral Co A coupling, encoded by fadK [b1701] or fadD [b1805].
- Dodecanoyl CoA n C120CoA + H2O -> CoA + Dodecanoate n C120 + H in the cytosol. fatty acid CoA thioesterase dodecanoate (EC 3.1.2.2), encoded by tesB [b0452].
- ATP [cytosol] + CoA [cytosol] + H [periplasm] + tetradecanoate n C140 [periplasm] -> AMP [cytosol] + H [cytosol] + Diphosphate [cytosol] + Tetradecanoyl CoA n C140CoA [cytosol]. fatty acid CoA ligase tetradecanoate transport via vectoral Co A coupling, encoded by fadD [b1805] or fadK [b1701].
- H2O + Tetradecanoyl CoA n C140CoA -> CoA + H + tetradecanoate n C140 in the cytosol. fatty acid CoA thioesterase tetradecanoate (EC 3.1.2.2), encoded by tesB [b0452].
- ATP [cytosol] + CoA [cytosol] + H [periplasm] + tetradecenoate n C141 [periplasm] -> AMP [cytosol] + H [cytosol] + Diphosphate [cytosol] + Tetradecenoyl CoA n C141CoA [cytosol]. fatty acid CoA ligase tetradecenoate transport via vectoral Co A coupling, encoded by fadK [b1701] or fadD [b1805].
- H2O + Tetradecenoyl CoA n C141CoA -> CoA + H + tetradecenoate n C141 in the cytosol. fatty acid CoA thioesterase tetradecenoate, encoded by tesB [b0452].
- ATP [cytosol] + CoA [cytosol] + H [periplasm] + Hexadecanoate n C160 [periplasm] -> AMP [cytosol] + H [cytosol] + Palmitoyl CoA n C160CoA [cytosol] + Diphosphate [cytosol]. fatty acid CoA ligase hexadecanoate transport via vectoral Co A coupling, encoded by fadK [b1701] or fadD [b1805].
- H2O + Palmitoyl CoA n C160CoA -> CoA + H + Hexadecanoate n C160 in the cytosol. fatty acid CoA thioesterase hexadecanoate (EC 3.1.2.2, 3.1.2.22), encoded by tesB [b0452].
- ATP [cytosol] + CoA [cytosol] + H [periplasm] + Hexadecenoate n C161 [periplasm] -> AMP [cytosol] + H [cytosol] + Hexadecenoyl CoA n C161CoA [cytosol] + Diphosphate [cytosol]. fatty acid CoA ligase hexadecenoate transport via vectoral Co A coupling, encoded by fadD [b1805] or fadK [b1701].
- H2O + Hexadecenoyl CoA n C161CoA -> CoA + H + Hexadecenoate n C161 in the cytosol. fatty acid CoA thioesterase hexadecenoate, encoded by tesB [b0452].
- ATP [cytosol] + CoA [cytosol] + H [periplasm] + octadecanoate n C180 [periplasm] -> AMP [cytosol] + H [cytosol] + Diphosphate [cytosol] + Stearoyl CoA n C180CoA [cytosol]. fatty acid CoA ligase octadecanoate transport via vectoral Co A coupling, encoded by fadD [b1805] or fadK [b1701].
- H2O + Stearoyl CoA n C180CoA -> CoA + H + octadecanoate n C180 in the cytosol. fatty acid CoA thioesterase octadecanoate (EC 3.1.2.2), encoded by tesB [b0452].
- ATP [cytosol] + CoA [cytosol] + H [periplasm] + octadecenoate n C181 [periplasm] -> AMP [cytosol] + H [cytosol] + Octadecenoyl CoA n C181CoA [cytosol] + Diphosphate [cytosol]. fatty acid CoA ligase octadecenoate transport via vectoral Co A coupling, encoded by fadD [b1805] or fadK [b1701].
- H2O + Octadecenoyl CoA n C181CoA -> CoA + H + octadecenoate n C181 in the cytosol. fatty acid CoA thioesterase octadecenoate, encoded by tesB [b0452].
- ATP [cytosol] + CoA [cytosol] + H [periplasm] + Hexanoate n C60 [periplasm] -> AMP [cytosol] + H [cytosol] + Hexanoyl CoA n C60CoA [cytosol] + Diphosphate [cytosol]. fatty acid CoA ligase hexanoate transport via vectoral Co A coupling, encoded by fadD [b1805] or fadK [b1701].
- H2O + Hexanoyl CoA n C60CoA -> CoA + H + Hexanoate n C60 in the cytosol. fatty acid CoA thioesterase hexanoate, encoded by tesB [b0452].
- ATP [cytosol] + CoA [cytosol] + H [periplasm] + octanoate n C80 [periplasm] -> AMP [cytosol] + H [cytosol] + Octanoyl CoA n C80CoA [cytosol] + Diphosphate [cytosol]. fatty acid CoA ligase octanoate transport via vectoral Co A coupling, encoded by fadD [b1805] or fadK [b1701].
- H2O + Octanoyl CoA n C80CoA -> CoA + H + octanoate n C80 in the cytosol. fatty acid CoA thioesterase octanoate, encoded by tesB [b0452].
- Acetyl CoA + D Glucosamine 1 phosphate -> N Acetyl D glucosamine 1 phosphate + CoA + H in the cytosol. glucosamine 1 phosphate N acetyltransferase (EC 2.3.1.157, 2.3.1.4), encoded by glmU [b3730].
- N Acetyl D glucosamine 1 phosphate + H + UTP -> Diphosphate + UDP N acetyl D glucosamine in the cytosol. UDP N acetylglucosamine diphosphorylase (EC 2.7.7.23), encoded by glmU [b3730].
- UDP N acetyl D glucosamine + Undecaprenyl phosphate -> UMP + Undecaprenyl diphospho N acetyl glucosamine in the cytosol. UDP N acetylglucosamineundecaprenylphosphate N acetylglucosamine 1 phosphate transferase, encoded by wecA [b3784].
- UDP N acetyl D mannosaminouronate + Undecaprenyl diphospho N acetyl glucosamine -> H + UDP + Undecaprenyl diphospho N acetylglucosamine N acetylmannosaminuronate in the cytosol. UDP N acetyl D mannosaminuronic acid transferase (EC 2.4.1.180), encoded by rffM [b3794].
- dTDP 4 acetamido 4 6 dideoxy D galactose + Undecaprenyl diphospho N acetylglucosamine N acetylmannosaminuronate -> dTDP + H + Undecaprenyl diphospho N acetylglucosamine N acetylmannosaminuronate N acetamido 4 6 dideoxy D galactose in the cytosol. dTDP N 4 acetamido 4 6 dideoxy D galactose transferase (EC 2.4.1.325), encoded by wecF [b4481].
- UDP N acetyl D glucosamine <-> UDP N acetyl D mannosamine in the cytosol. UDP N acetylglucosamine 2 epimerase (EC 5.1.3.14), encoded by wecB [b3786].
- H2O + 2 NAD+ + UDP N acetyl D mannosamine -> 3 H + 2 Nicotinamide adenine dinucleotide reduced + UDP N acetyl D mannosaminouronate in the cytosol. UDP N acetyl D mannosamine oxidoreductase (EC 1.1.1.336), encoded by wecC [b3787].
- Phosphoenolpyruvate + UDP N acetyl D glucosamine -> Phosphate + UDP N acetyl 3 O 1 carboxyvinyl D glucosamine in the cytosol. UDP N acetylglucosamine 1 carboxyvinyltransferase (EC 2.5.1.7), encoded by murA [b3189].
- H + Nicotinamide adenine dinucleotide phosphate reduced + UDP N acetyl 3 O 1 carboxyvinyl D glucosamine -> NADP+ + UDP N acetylmuramate in the cytosol. UDP N acetylenolpyruvoylglucosamine reductase (EC 1.3.1.98), encoded by murB [b3972].
- L Alanine + ATP + UDP N acetylmuramate -> ADP + H + Phosphate + UDP N acetylmuramoyl L alanine in the cytosol. UDP N acetylmuramoyl L alanine synthetase (EC 6.3.2.8), encoded by murC [b0091].
- ATP + D Glutamate + UDP N acetylmuramoyl L alanine -> ADP + H + Phosphate + UDP N acetylmuramoyl L alanyl D glutamate in the cytosol. UDP N acetylmuramoyl L alanyl D glutamate synthetase (EC 6.3.2.9), encoded by murD [b0088].
- meso 2 6 Diaminoheptanedioate + ATP + UDP N acetylmuramoyl L alanyl D glutamate -> ADP + H + Phosphate + UDP N acetylmuramoyl L alanyl D gamma glutamyl meso 2 6 diaminopimelate in the cytosol. UDP N acetylmuramoyl L alanyl D glutamyl meso 2 6 diaminopimelate synthetase (EC 6.3.2.13), encoded by murE [b0085].
- dTTP + D Glucose 1 phosphate + H -> dTDPglucose + Diphosphate in the cytosol. glucose 1 phosphate thymidylyltransferase (EC 2.7.7.24), encoded by rffH [b3789] or rfbA [b2039].
- dTDPglucose -> dTDP 4 dehydro 6 deoxy D glucose + H2O in the cytosol. dTDPglucose 4 6 dehydratase (EC 4.2.1.46), encoded by rfbB [b2041] or rffG [b3788].
- dTDP 4 dehydro 6 deoxy D glucose + L Glutamate -> 2 Oxoglutarate + dTDP 4 amino 4 6 dideoxy D galactose in the cytosol. dTDP 4 amino 4 6 dideoxy D glucose transaminase (EC 2.6.1.59), encoded by wecE [b3791].
- Acetyl CoA + dTDP 4 amino 4 6 dideoxy D galactose -> CoA + dTDP 4 acetamido 4 6 dideoxy D galactose + H in the cytosol. dTDP 4 amino 4 6 dideoxy D glucose acetyltransferase (EC 2.3.1.210), encoded by rffC [b3790].
- dTDP 4 dehydro 6 deoxy D glucose -> dTDP 4 dehydro 6 deoxy L mannose in the cytosol. dTDP 4 dehydrorhamnose 3 5 epimerase (EC 5.1.3.13), encoded by rfbC [b2038].
- dTDP 4 dehydro 6 deoxy L mannose + H + Nicotinamide adenine dinucleotide phosphate reduced -> dTDP L rhamnose + NADP+ in the cytosol. dTDP 4 dehydrorhamnose reductase (EC 1.1.1.133), encoded by rfbD [b2040].
- D Glucose 1 phosphate + H + UTP -> Diphosphate + UDPglucose in the cytosol. UTP glucose 1 phosphate uridylyltransferase irreversible (EC 2.7.7.64, 2.7.7.9), encoded by galU [b1236].
- H2O + 2 NAD+ + UDPglucose -> 3 H + 2 Nicotinamide adenine dinucleotide reduced + UDP D glucuronate in the cytosol. UDPglucose 6 dehydrogenase (EC 1.1.1.22), encoded by ugd [b2028].
- GDP 4 dehydro 6 deoxy D mannose -> GDP 4 oxo L fucose in the cytosol. GDP 4 dehydro 6 deoxy D mannose epimerase (EC 5), encoded by fcl [b2052].
- GDP D mannose + H2O -> GDP + H + D Mannose in the cytosol. GDP mannose mannosyl hydrolase, encoded by gmm [b2051].
- GDP D mannose + H2O -> GMP + 2 H + D Mannose 1 phosphate in the cytosol. GDP mannose phyrophosphatase (EC 3.6.1.-, 3.6.1.21), encoded by nudK [b2467].
- GDP + H + D Mannose 1 phosphate -> GDP D mannose + Phosphate in the cytosol. mannose 1 phosphate guanylyltransferase GDP (EC 2.7.7.22), encoded by cpsB [b2049].
- D Fructose 6 phosphate + L Glutamine -> D Glucosamine 6 phosphate + L Glutamate in the cytosol. glutamine fructose 6 phosphate transaminase (EC 2.6.1.16), encoded by glmS [b3729].
- D Glucosamine 1 phosphate <-> D Glucosamine 6 phosphate in the cytosol. phosphoglucosamine mutase (EC 5.4.2.10), encoded by glmM [b3176].
- D Glutamate <-> L Glutamate in the cytosol. glutamate racemase (EC 5.1.1.3), encoded by murI [b3967].
- GDP D mannose -> GDP 4 dehydro 6 deoxy D mannose + H2O in the cytosol. GDP D mannose dehydratase (EC 4.2.1.47), encoded by gmd [b2053].
- GDP 4 oxo L fucose + H + Nicotinamide adenine dinucleotide phosphate reduced -> GDP L fucose + NADP+ in the cytosol. GDP 4 oxo L fucose reductase (EC 1.1.1.271), encoded by fcl [b2052].
- H2O + 1D myo Inositol 1 phosphate -> myo Inositol + Phosphate in the cytosol. myo inositol 1 phosphatase (EC 3.1.3.25), encoded by suhB [b2533].
- H2O + Undecaprenyl diphosphate -> H + Phosphate + Undecaprenyl phosphate in the cytosol. undecaprenyl diphosphatase, encoded by pgpB [b1278] or ybjG [b0841] or bacA [b3057].
- H2O + Undecaprenyl diphosphate -> H + Phosphate + Undecaprenyl phosphate in the periplasm. undecaprenyl diphosphatase periplasm, encoded by ybjG [b0841] or pgpB [b1278] or bacA [b3057].
- UDPgalactose -> UDP D galacto 1 4 furanose in the cytosol. UDPgalactopyranose mutase (EC 5.4.99.9), encoded by glf [b2036].